2-Oxocarboxylic acid metabolism - Methanoplanus endosymbiosus
KEGG pathway mend01210
Organism: Methanoplanus endosymbiosus (Prokaryotes > Archaea > Methanobacteriota > Methanoplanus)
Projected from a reference pathway through KEGG orthologs, so not all of it need apply to this organism.
Class: Pathway map

2-Oxocarboxylic acids, also called 2-oxo acids and alpha-keto acids, are the most elementary set of metabolites that includes pyruvate (2-oxopropanoate), 2-oxobutanoate, oxaloacetate (2-oxosuccinate) and 2-oxoglutarate. This diagram illustrates the architecture of chain extension and modification reaction modules for 2-oxocarboxylic acids. The chain extension module RM001 is a tricarboxylic pathway where acetyl-CoA derived carbon is used to extend the chain length by one. The chain modification modules RM002 (including RM032) and RM033, together with a reductive amination step (RC00006 or RC00036), generate basic and branched-chain amino acids, respectively. The modification module RM030 is used in the biosynthesis of glucosinolates, a class of plant secondary metabolites, for conversion to oxime followed by addition of thio-glucose moiety. Furthermore, the chain extension from 2-oxoadipate to 2-oxosuberate is followed by coenzyme B biosynthesis in methonogenic archaea.

[Valine/isoleucine biosynthesis, pyruvate => valine / 2-oxobutanoate => isoleucine (module M00019, complete in this genome)]
Step 1: Pyruvate => (S)-2-Acetolactate. (S)-2-Acetolactate + CO2 <=> 2 Pyruvate (R00226, EC 2.2.1.6). Catalysed by acetolactate synthase I/II/III large subunit: ilvB (L6E24_06985); acetolactate synthase I/III small subunit: ilvN (L6E24_06990).
Step 2: (S)-2-Acetolactate <=> 3-Hydroxy-3-methyl-2-oxobutanoic acid (R05071, EC 1.1.1.86). Catalysed by ketol-acid reductoisomerase: ilvC (L6E24_06970).
Step 3: 3-Hydroxy-3-methyl-2-oxobutanoic acid => (R)-2,3-Dihydroxy-3-methylbutanoate. (R)-2,3-Dihydroxy-3-methylbutanoate + NADP+ <=> 3-Hydroxy-3-methyl-2-oxobutanoic acid + NADPH + H+ (R04440, EC 1.1.1.86). Catalysed by ketol-acid reductoisomerase: ilvC.
Alternative to steps 2-3: (S)-2-Acetolactate => (R)-2,3-Dihydroxy-3-methylbutanoate. (R)-2,3-Dihydroxy-3-methylbutanoate + NADP+ <=> (S)-2-Acetolactate + NADPH + H+ (R04439, EC 1.1.1.86). Catalysed by ketol-acid reductoisomerase: ilvC.
Step 4: (R)-2,3-Dihydroxy-3-methylbutanoate => 3-Methyl-2-oxobutanoic acid. (R)-2,3-Dihydroxy-3-methylbutanoate <=> 3-Methyl-2-oxobutanoic acid + H2O (R04441, EC 4.2.1.9). Catalysed by dihydroxy-acid dehydratase: ilvD (L6E24_07090).
Step 5: 3-Methyl-2-oxobutanoic acid <=> L-Valine. L-Valine + 2-Oxoglutarate <=> 3-Methyl-2-oxobutanoic acid + L-Glutamate (R01214, EC 2.6.1.42). Catalysed by branched-chain amino acid aminotransferase: ilvE (L6E24_12085).
Step 6: New starting compound: 2-Oxobutanoate => (S)-2-Aceto-2-hydroxybutanoate. Pyruvate + 2-Oxobutanoate <=> (S)-2-Aceto-2-hydroxybutanoate + CO2 (R08648, EC 2.2.1.6). Catalysed by acetolactate synthase I/II/III large subunit: ilvB; acetolactate synthase I/III small subunit: ilvN.
Step 7: (S)-2-Aceto-2-hydroxybutanoate <=> (R)-3-Hydroxy-3-methyl-2-oxopentanoate (R05069, EC 1.1.1.86). Catalysed by ketol-acid reductoisomerase: ilvC.
Step 8: (R)-3-Hydroxy-3-methyl-2-oxopentanoate => (R)-2,3-Dihydroxy-3-methylpentanoate. (R)-2,3-Dihydroxy-3-methylpentanoate + NADP+ <=> (R)-3-Hydroxy-3-methyl-2-oxopentanoate + NADPH + H+ (R05068, EC 1.1.1.86). Catalysed by ketol-acid reductoisomerase: ilvC.
Step 9: (R)-2,3-Dihydroxy-3-methylpentanoate => (S)-3-Methyl-2-oxopentanoic acid. (R)-2,3-Dihydroxy-3-methylpentanoate <=> (S)-3-Methyl-2-oxopentanoic acid + H2O (R05070, EC 4.2.1.9). Catalysed by dihydroxy-acid dehydratase: ilvD.
Step 10: (S)-3-Methyl-2-oxopentanoic acid <=> L-Isoleucine. L-Isoleucine + 2-Oxoglutarate <=> (S)-3-Methyl-2-oxopentanoic acid + L-Glutamate (R02199, EC 2.6.1.42). Catalysed by branched-chain amino acid aminotransferase: ilvE.

[Ornithine biosynthesis, glutamate => ornithine (module M00028, complete in this genome)]
Step 1: L-Glutamate => N-Acetyl-L-glutamate. Acetyl-CoA + L-Glutamate <=> CoA + N-Acetyl-L-glutamate (R00259, EC 2.3.1.1). Catalysed by glutamate N-acetyltransferase / amino-acid N-acetyltransferase: argJ (L6E24_08810).
Step 2: N-Acetyl-L-glutamate => N-Acetyl-L-glutamate 5-phosphate. ATP + N-Acetyl-L-glutamate <=> ADP + N-Acetyl-L-glutamate 5-phosphate (R02649, EC 2.7.2.8). Catalysed by acetylglutamate kinase: argB (L6E24_08805).
Step 3: N-Acetyl-L-glutamate 5-phosphate => N-Acetyl-L-glutamate 5-semialdehyde. N-Acetyl-L-glutamate 5-semialdehyde + Orthophosphate + NADP+ <=> N-Acetyl-L-glutamate 5-phosphate + NADPH + H+ (R03443, EC 1.2.1.38). Catalysed by N-acetyl-gamma-glutamyl-phosphate reductase: argC (L6E24_08820).
Step 4: N-Acetyl-L-glutamate 5-semialdehyde => N-Acetylornithine. N-Acetylornithine + 2-Oxoglutarate <=> N-Acetyl-L-glutamate 5-semialdehyde + L-Glutamate (R02283, EC 2.6.1.11). Catalysed by acetylornithine/N-succinyldiaminopimelate aminotransferase: L6E24_09705.
Step 5: N-Acetylornithine => L-Ornithine. N-Acetylornithine + L-Glutamate <=> L-Ornithine + N-Acetyl-L-glutamate (R02282, EC 2.3.1.35). Catalysed by glutamate N-acetyltransferase / amino-acid N-acetyltransferase: argJ.

[Isoleucine biosynthesis, pyruvate => 2-oxobutanoate (module M00535, complete in this genome)]
Step 1: Pyruvate => (R)-2-Methylmalate. Acetyl-CoA + Pyruvate + H2O <=> (R)-2-Methylmalate + CoA (R07399, EC 2.3.3.21). Catalysed by (R)-citramalate synthase: L6E24_06980.
Step 2: (R)-2-Methylmalate => 2-Methylmaleate. (R)-2-Methylmalate <=> 2-Methylmaleate + H2O (R03896, EC 4.2.1.35). Catalysed by 3-isopropylmalate/(R)-2-methylmalate dehydratase large subunit: L6E24_06995; 3-isopropylmalate/(R)-2-methylmalate dehydratase small subunit: L6E24_07000, L6E24_09220.
Step 3: 2-Methylmaleate => D-erythro-3-Methylmalate. 2-Methylmaleate + H2O <=> D-erythro-3-Methylmalate (R03898, EC 4.2.1.35). Catalysed by 3-isopropylmalate/(R)-2-methylmalate dehydratase large subunit: L6E24_06995; 3-isopropylmalate/(R)-2-methylmalate dehydratase small subunit: L6E24_07000, L6E24_09220.
Step 4: D-erythro-3-Methylmalate => 2-Oxobutanoate. 2-Oxobutanoate + CO2 + NADH + H+ <=> D-erythro-3-Methylmalate + NAD+ (R00994, EC 1.1.1.85). Catalysed by 3-isopropylmalate dehydrogenase: L6E24_07005.

[Leucine biosynthesis, 2-oxoisovalerate => 2-oxoisocaproate (module M00432, complete in this genome)]
Step 1: 3-Methyl-2-oxobutanoic acid + Acetyl-CoA => alpha-Isopropylmalate. alpha-Isopropylmalate + CoA <=> Acetyl-CoA + 3-Methyl-2-oxobutanoic acid + H2O (R01213, EC 2.3.3.13). Catalysed by 2-isopropylmalate synthase: L6E24_06975.
Step 2: alpha-Isopropylmalate => (2R,3S)-3-Isopropylmalate. alpha-Isopropylmalate <=> 2-Isopropylmaleate + H2O (R03968, EC 4.2.1.33). Catalysed by 3-isopropylmalate/(R)-2-methylmalate dehydratase large subunit: L6E24_06995; 3-isopropylmalate/(R)-2-methylmalate dehydratase small subunit: L6E24_07000, L6E24_09220. Then: (2R,3S)-3-Isopropylmalate <=> 2-Isopropylmaleate + H2O (R04001, EC 4.2.1.33). Catalysed by 3-isopropylmalate/(R)-2-methylmalate dehydratase large subunit: L6E24_06995; 3-isopropylmalate/(R)-2-methylmalate dehydratase small subunit: L6E24_07000, L6E24_09220.
Step 3: (2R,3S)-3-Isopropylmalate => 4-Methyl-2-oxopentanoate. (2R,3S)-3-Isopropylmalate + NAD+ <=> (2S)-2-Isopropyl-3-oxosuccinate + NADH + H+ (R04426, EC 1.1.1.85). Catalysed by 3-isopropylmalate dehydrogenase: L6E24_07005. Then: 4-Methyl-2-oxopentanoate + CO2 <=> (2S)-2-Isopropyl-3-oxosuccinate (R01652). Non-enzymatic.

[2-Oxocarboxylic acid chain extension, 2-oxoglutarate => 2-oxoadipate => 2-oxopimelate => 2-oxosuberate (module M00608, partly present)]
Step 1: 2-Oxoglutarate + Acetyl-CoA => (R)-2-Hydroxybutane-1,2,4-tricarboxylate. Acetyl-CoA + H2O + 2-Oxoglutarate <=> (R)-2-Hydroxybutane-1,2,4-tricarboxylate + CoA (R00271, EC 2.3.3.14). Catalysed by methanogen homocitrate synthase: L6E24_09230.
Step 2: (R)-2-Hydroxybutane-1,2,4-tricarboxylate => (Z)-But-1-ene-1,2,4-tricarboxylate. (R)-2-Hydroxybutane-1,2,4-tricarboxylate <=> (Z)-But-1-ene-1,2,4-tricarboxylate + H2O (R03444, EC 4.2.1.114). Catalysed by methanogen homoaconitase large subunit: L6E24_09225.
Step 3: (Z)-But-1-ene-1,2,4-tricarboxylate => Homoisocitrate. Homoisocitrate <=> (Z)-But-1-ene-1,2,4-tricarboxylate + H2O (R04371, EC 4.2.1.114). Catalysed by methanogen homoaconitase large subunit: L6E24_09225.
Alternative to steps 2-3: (R)-2-Hydroxybutane-1,2,4-tricarboxylate <=> Homoisocitrate (R09720, EC 4.2.1.114). Catalysed by methanogen homoaconitase large subunit: L6E24_09225.
Step 4: Homoisocitrate => 2-Oxoadipate. Homoisocitrate + NAD+ <=> 2-Oxoadipate + CO2 + NADH + H+ (R01934, EC 1.1.1.87). Catalysed by methanogen homoisocitrate dehydrogenase: L6E24_09210.
Step 5: 2-Oxoadipate + Acetyl-CoA => (R)-(Homo)2-citrate. 2-Oxoadipate + Acetyl-CoA + H2O <=> (R)-(Homo)2-citrate + CoA (R08331, EC 2.3.3.-). Catalysed by methanogen homocitrate synthase: L6E24_09230.
Step 6: (R)-(Homo)2-citrate => cis-(Homo)2-aconitate. (R)-(Homo)2-citrate <=> cis-(Homo)2-aconitate + H2O (R10392, EC 4.2.1.114). Catalysed by methanogen homoaconitase large subunit: L6E24_09225.
Step 7: cis-(Homo)2-aconitate => (-)-threo-Iso(homo)2-citrate. cis-(Homo)2-aconitate + H2O <=> (-)-threo-Iso(homo)2-citrate (R10393, EC 4.2.1.114). Catalysed by methanogen homoaconitase large subunit: L6E24_09225.
Alternative to steps 6-7: (R)-(Homo)2-citrate <=> (-)-threo-Iso(homo)2-citrate (R10391, EC 4.2.1.114). Catalysed by methanogen homoaconitase large subunit: L6E24_09225.
Step 8: (-)-threo-Iso(homo)2-citrate => 2-Oxopimelate. (-)-threo-Iso(homo)2-citrate + NAD+ <=> 2-Oxopimelate + CO2 + NADH + H+ (R08214, EC 1.1.1.-). Catalysed by methanogen homoisocitrate dehydrogenase: L6E24_09210.
Step 9: 2-Oxopimelate + Acetyl-CoA => (R)-(Homo)3-citrate. 2-Oxopimelate + Acetyl-CoA + H2O <=> (R)-(Homo)3-citrate + CoA (R08332, EC 2.3.3.-). Catalysed by methanogen homocitrate synthase: L6E24_09230.
Step 10: (R)-(Homo)3-citrate => cis-(Homo)3-aconitate. (R)-(Homo)3-citrate <=> cis-(Homo)3-aconitate + H2O (R10395, EC 4.2.1.114). Catalysed by methanogen homoaconitase large subunit: L6E24_09225.
Step 11: cis-(Homo)3-aconitate => (-)-threo-Iso(homo)3-citrate. cis-(Homo)3-aconitate + H2O <=> (-)-threo-Iso(homo)3-citrate (R10396, EC 4.2.1.114). Catalysed by methanogen homoaconitase large subunit: L6E24_09225.
Alternative to steps 10-11: (R)-(Homo)3-citrate <=> (-)-threo-Iso(homo)3-citrate (R10394, EC 4.2.1.114). Catalysed by methanogen homoaconitase large subunit: L6E24_09225.
Step 12: (-)-threo-Iso(homo)3-citrate => 2-Oxosuberate. (-)-threo-Iso(homo)3-citrate + NAD+ <=> 2-Oxosuberate + CO2 + NADH + H+ (R08215, EC 1.1.1.-). Catalysed by methanogen homoisocitrate dehydrogenase: L6E24_09210.

[Further reactions]
L-Aspartate => 4-Phospho-L-aspartate. ATP + L-Aspartate <=> ADP + 4-Phospho-L-aspartate (R00480, EC 2.7.2.4). Catalysed by aspartate kinase: L6E24_08595.
4-Phospho-L-aspartate => L-Aspartate 4-semialdehyde. L-Aspartate 4-semialdehyde + Orthophosphate + NADP+ <=> 4-Phospho-L-aspartate + NADPH + H+ (R02291, EC 1.2.1.11). Catalysed by aspartate-semialdehyde dehydrogenase: asd (L6E24_13650).
Links 2-Oxoglutarate + L-Phenylalanine and L-Glutamate + Phenylpyruvate. L-Phenylalanine + 2-Oxoglutarate <=> Phenylpyruvate + L-Glutamate (R00694, EC 2.6.1.1). Catalysed by aspartate aminotransferase: L6E24_06610, L6E24_12565.
Links 2-Oxoglutarate + L-Tyrosine and L-Glutamate + 3-(4-Hydroxyphenyl)pyruvate. L-Tyrosine + 2-Oxoglutarate <=> 3-(4-Hydroxyphenyl)pyruvate + L-Glutamate (R00734, EC 2.6.1.1). Catalysed by aspartate aminotransferase: L6E24_06610, L6E24_12565.
2-Oxoglutarate => Succinyl-CoA. 2 Reduced ferredoxin + Succinyl-CoA + CO2 + 2 H+ <=> 2 Oxidized ferredoxin + 2-Oxoglutarate + CoA (R01197, EC 1.2.7.11, 1.2.7.3). Catalysed by 2-oxoglutarate/2-oxoacid ferredoxin oxidoreductase subunit alpha: L6E24_10430; 2-oxoglutarate/2-oxoacid ferredoxin oxidoreductase subunit beta: L6E24_01375, L6E24_10425; 2-oxoglutarate ferredoxin oxidoreductase subunit delta: L6E24_10435; 2-oxoglutarate ferredoxin oxidoreductase subunit gamma: L6E24_10420.
Homoisocitrate => Oxaloglutarate. Homoisocitrate + NAD+ <=> Oxaloglutarate + NADH + H+ (R04862, EC 1.1.1.87). Catalysed by methanogen homoisocitrate dehydrogenase: L6E24_09210.
Oxaloglutarate => 2-Oxoadipate. Oxaloglutarate <=> 2-Oxoadipate + CO2 (R01936, EC 1.1.1.87). Catalysed by methanogen homoisocitrate dehydrogenase: L6E24_09210.
2-Oxoadipate <=> L-2-Aminoadipate. L-2-Aminoadipate + 2-Oxoglutarate <=> 2-Oxoadipate + L-Glutamate (R01939, EC 2.6.1.39). Catalysed by 2-aminoadipate transaminase: L6E24_05590.
Pyruvate => Acetyl-CoA. 2 Reduced ferredoxin + Acetyl-CoA + CO2 + 2 H+ <=> 2 Oxidized ferredoxin + Pyruvate + CoA (R01196, EC 1.2.7.1, 1.2.7.11). Catalysed by pyruvate ferredoxin oxidoreductase alpha subunit: porA (L6E24_05860), porA (L6E24_08510); pyruvate ferredoxin oxidoreductase beta subunit: L6E24_05855, L6E24_08505; pyruvate ferredoxin oxidoreductase delta subunit: L6E24_05870, L6E24_08515; pyruvate ferredoxin oxidoreductase gamma subunit: L6E24_05865, L6E24_08520; 2-oxoglutarate/2-oxoacid ferredoxin oxidoreductase subunit alpha: L6E24_10430; 2-oxoglutarate/2-oxoacid ferredoxin oxidoreductase subunit beta: L6E24_01375, L6E24_10425.
2-Oxobutanoate => Propanoyl-CoA. 2 Oxidized ferredoxin + 2-Oxobutanoate + CoA <=> 2 Reduced ferredoxin + Propanoyl-CoA + CO2 + 2 H+ (R01199, EC 1.2.7.1). Catalysed by pyruvate ferredoxin oxidoreductase alpha subunit: porA; pyruvate ferredoxin oxidoreductase beta subunit: L6E24_05855, L6E24_08505; pyruvate ferredoxin oxidoreductase delta subunit: L6E24_05870, L6E24_08515; pyruvate ferredoxin oxidoreductase gamma subunit: L6E24_05865, L6E24_08520.
2-Oxobutanoate <=> (S)-2-Aminobutanoate. (S)-2-Aminobutanoate + 2-Oxoglutarate <=> 2-Oxobutanoate + L-Glutamate (R10991, EC 2.6.1.42). Catalysed by branched-chain amino acid aminotransferase: ilvE.
Oxaloacetate <=> L-Aspartate. L-Aspartate + 2-Oxoglutarate <=> Oxaloacetate + L-Glutamate (R00355, EC 2.6.1.1). Catalysed by aspartate aminotransferase: L6E24_06610, L6E24_12565.
alpha-Isopropylmalate => (2R,3S)-3-Isopropylmalate. (2R,3S)-3-Isopropylmalate <=> alpha-Isopropylmalate (R10170, EC 4.2.1.33). Catalysed by 3-isopropylmalate/(R)-2-methylmalate dehydratase large subunit: L6E24_06995; 3-isopropylmalate/(R)-2-methylmalate dehydratase small subunit: L6E24_07000, L6E24_09220.
(2R,3S)-3-Isopropylmalate => 4-Methyl-2-oxopentanoate. (2R,3S)-3-Isopropylmalate + NAD+ <=> 4-Methyl-2-oxopentanoate + CO2 + NADH + H+ (R10052, EC 1.1.1.85). Catalysed by 3-isopropylmalate dehydrogenase: L6E24_07005.
4-Methyl-2-oxopentanoate <=> L-Leucine. L-Leucine + 2-Oxoglutarate <=> 4-Methyl-2-oxopentanoate + L-Glutamate (R01090, EC 2.6.1.42). Catalysed by branched-chain amino acid aminotransferase: ilvE.
L-Alanine <=> Pyruvate. L-Alanine + Glyoxylate <=> Pyruvate + Glycine (R00369, EC 2.6.1.-). Catalysed by 2-aminoadipate transaminase: L6E24_05590.
2-(2'-Methylthio)ethylmalic acid <=> 3-(2'-Methylthio)ethylmalic acid (R08620, EC 4.2.1.170). Catalysed by 3-isopropylmalate/(R)-2-methylmalate dehydratase large subunit: L6E24_06995.
Links 2-Oxo-5-methylthiopentanoic acid and Homomethionine. 2-Oxo-5-methylthiopentanoic acid + L-Amino acid <=> Homomethionine + 2-Oxo acid (R08622, EC 2.6.1.-). Catalysed by branched-chain amino acid aminotransferase: ilvE.
2-(3'-Methylthio)propylmalic acid <=> 3-(3'-Methylthio)propylmalic acid (R08624, EC 4.2.1.170). Catalysed by 3-isopropylmalate/(R)-2-methylmalate dehydratase large subunit: L6E24_06995.
Links 2-Oxo-6-methylthiohexanoic acid and Dihomomethionine. 2-Oxo-6-methylthiohexanoic acid + L-Amino acid <=> Dihomomethionine + 2-Oxo acid (R08626, EC 2.6.1.-). Catalysed by branched-chain amino acid aminotransferase: ilvE.
2-(4'-Methylthio)butylmalic acid <=> 3-(4'-Methylthio)butylmalic acid (R08628, EC 4.2.1.170). Catalysed by 3-isopropylmalate/(R)-2-methylmalate dehydratase large subunit: L6E24_06995.
2-(5'-Methylthio)pentylmalic acid <=> 3-(5'-Methylthio)pentylmalic acid (R08634, EC 4.2.1.170). Catalysed by 3-isopropylmalate/(R)-2-methylmalate dehydratase large subunit: L6E24_06995.
2-(6'-Methylthio)hexylmalic acid <=> 3-(6'-Methylthio)hexylmalic acid (R08641, EC 4.2.1.170). Catalysed by 3-isopropylmalate/(R)-2-methylmalate dehydratase large subunit: L6E24_06995.
2-(7'-Methylthio)heptylmalic acid <=> 3-(7'-Methylthio)heptylmalic acid (R08645, EC 4.2.1.170). Catalysed by 3-isopropylmalate/(R)-2-methylmalate dehydratase large subunit: L6E24_06995.

[Modules complete in this genome]
Valine/isoleucine biosynthesis, pyruvate => valine / 2-oxobutanoate => isoleucine (M00019)
Ornithine biosynthesis, glutamate => ornithine (M00028)
Isoleucine biosynthesis, pyruvate => 2-oxobutanoate (M00535)
Leucine biosynthesis, 2-oxoisovalerate => 2-oxoisocaproate (M00432)
Pyruvate oxidation, pyruvate => acetyl-CoA (M00307)

[Related pathways]
Citrate cycle (TCA cycle); Arginine biosynthesis; Alanine, aspartate and glutamate metabolism; Glycine, serine and threonine metabolism; Cysteine and methionine metabolism; Valine, leucine and isoleucine biosynthesis; Lysine biosynthesis; Lysine degradation; Pyruvate metabolism; Propanoate metabolism; Methane metabolism
